One subsystem of Gut microbiome atlas model msp_0436, a genome-scale metabolic model of Blautia obeum (metagenomic species pangenome msp_0436): 163 reactions.
The model file names no subsystems; reactions are grouped by the subsystem or pathway that their identifiers have in BiGG, VMH, KEGG or MetaCyc, so a group may be only a fragment of its pathway.

1. t_Cl
   Cl- [boundary] <-> Cl- [cytosol]

2. t_Sulfate
   Sulfate [boundary] <-> Sulfate [cytosol]

3. t_Cu2+
   Cu2+ [boundary] <-> Cu2+ [cytosol]

4. t_Mg
   Mg [boundary] <-> Mg [cytosol]

5. t_Ca2+
   Ca2+ [boundary] <-> Ca2+ [cytosol]

6. t_NH3
   NH3 [boundary] <-> NH3 [cytosol]

7. t_H2O
   H2O [boundary] <-> H2O [cytosol]

8. t_Biomass
   Biomass [boundary] <-> Biomass [cytosol]

9. t_Butyrate
   Butyrate [boundary] <-> Butyrate [cytosol]

10. t_D-Lactate
   D-Lactate [boundary] <-> D-Lactate [cytosol]

11. t_Ethanol
   Ethanol [boundary] <-> Ethanol [cytosol]

12. t_Formate
   Formate [boundary] <-> Formate [cytosol]

13. t_H2
   H2 [boundary] <-> H2 [cytosol]

14. t_L-Lactate
   L-Lactate [boundary] <-> L-Lactate [cytosol]

15. t_Nitrite
   Nitrite [boundary] <-> Nitrite [cytosol]

16. t_Phosphate
   Phosphate [boundary] <-> Phosphate [cytosol]

17. t_Propionate
   Propionate [boundary] <-> Propionate [cytosol]

18. t_O2
   O2 [boundary] <-> O2 [cytosol]

19. t_D-Glucose
   D-Glucose [boundary] <-> D-Glucose [cytosol]

20. t_CO2
   CO2 [boundary] <-> CO2 [cytosol]

21. t_Acetate
   Acetate [boundary] <-> Acetate [cytosol]

22. t_Succinate
   Succinate [boundary] <-> Succinate [cytosol]

23. t_(S,S)-2,3-Butanediol
   (S,S)-2,3-Butanediol [boundary] <-> (S,S)-2,3-Butanediol [cytosol]

24. t_H2S
   H2S [boundary] <-> H2S [cytosol]

25. t_Fe2
   Fe2+ [boundary] <-> Fe2+ [cytosol]

26. t_fe3
   fe3 [boundary] <-> fe3 [cytosol]

27. t_Acetaldehyde
   Acetaldehyde [boundary] <-> Acetaldehyde [cytosol]

28. t_Adenosine
   Adenosine [boundary] <-> Adenosine [cytosol]

29. t_Allantoin
   Allantoin [boundary] <-> Allantoin [cytosol]

30. t_AMP
   AMP [boundary] <-> AMP [cytosol]

31. t_Amylotriose
   Amylotriose [boundary] <-> Amylotriose [cytosol]

32. t_BIOT
   BIOT [boundary] <-> BIOT [cytosol]

33. t_Choline
   Choline [boundary] <-> Choline [cytosol]

34. t_Cytidine
   Cytidine [boundary] <-> Cytidine [cytosol]

35. t_Cytosine
   Cytosine [boundary] <-> Cytosine [cytosol]

36. t_DAlanine
   D-Alanine [boundary] <-> D-Alanine [cytosol]

37. t_Deoxyadenosine
   Deoxyadenosine [boundary] <-> Deoxyadenosine [cytosol]

38. t_Deoxycytidine
   Deoxycytidine [boundary] <-> Deoxycytidine [cytosol]

39. t_Deoxyguanosine
   Deoxyguanosine [boundary] <-> Deoxyguanosine [cytosol]

40. t_Deoxyinosine
   Deoxyinosine [boundary] <-> Deoxyinosine [cytosol]

41. t_Deoxyuridine
   Deoxyuridine [boundary] <-> Deoxyuridine [cytosol]

42. t_DRibose
   D-Ribose [boundary] <-> D-Ribose [cytosol]

43. t_DSerine
   D-Serine [boundary] <-> D-Serine [cytosol]

44. t_Glycerol
   Glycerol [boundary] <-> Glycerol [cytosol]

45. t_GSH
   GSH [boundary] <-> GSH [cytosol]

46. t_Guanine
   Guanine [boundary] <-> Guanine [cytosol]

47. t_H2S2O3
   H2S2O3 [boundary] <-> H2S2O3 [cytosol]

48. t_Heme
   Heme [boundary] <-> Heme [cytosol]

49. t_Homocysteine
   Homocysteine [boundary] <-> Homocysteine [cytosol]

50. t_HYXN
   HYXN [boundary] <-> HYXN [cytosol]

51. t_Inosine
   Inosine [boundary] <-> Inosine [cytosol]

52. t_LACT
   LACT [boundary] <-> LACT [cytosol]

53. t_LAlanine
   L-Alanine [boundary] <-> L-Alanine [cytosol]

54. t_LArabinose
   L-Arabinose [boundary] <-> L-Arabinose [cytosol]

55. t_LArginine
   L-Arginine [boundary] <-> L-Arginine [cytosol]

56. t_LAsparagine
   L-Asparagine [boundary] <-> L-Asparagine [cytosol]

57. t_LAspartate
   L-Aspartate [boundary] <-> L-Aspartate [cytosol]

58. t_LCysteine
   L-Cysteine [boundary] <-> L-Cysteine [cytosol]

59. t_LGlutamate
   L-Glutamate [boundary] <-> L-Glutamate [cytosol]

60. t_LGlutamine
   L-Glutamine [boundary] <-> L-Glutamine [cytosol]

61. t_LHistidine
   L-Histidine [boundary] <-> L-Histidine [cytosol]

62. t_LInositol
   L-Inositol [boundary] <-> L-Inositol [cytosol]

63. t_LIsoleucine
   L-Isoleucine [boundary] <-> L-Isoleucine [cytosol]

64. t_LLeucine
   L-Leucine [boundary] <-> L-Leucine [cytosol]

65. t_LLysine
   L-Lysine [boundary] <-> L-Lysine [cytosol]

66. t_LMethionine
   L-Methionine [boundary] <-> L-Methionine [cytosol]

67. t_LPhenylalanine
   L-Phenylalanine [boundary] <-> L-Phenylalanine [cytosol]

68. t_LThreonine
   L-Threonine [boundary] <-> L-Threonine [cytosol]

69. t_LTryptophan
   L-Tryptophan [boundary] <-> L-Tryptophan [cytosol]

70. t_LTyrosine
   L-Tyrosine [boundary] <-> L-Tyrosine [cytosol]

71. t_LValine
   L-Valine [boundary] <-> L-Valine [cytosol]

72. t_Maltose
   Maltose [boundary] <-> Maltose [cytosol]

73. t_Niacin
   Niacin [boundary] <-> Niacin [cytosol]

74. t_Ornithine
   Ornithine [boundary] <-> Ornithine [cytosol]

75. t_PPi
   PPi [boundary] <-> PPi [cytosol]

76. t_Pyridoxol
   Pyridoxol [boundary] <-> Pyridoxol [cytosol]

77. t_XAN
   XAN [boundary] <-> XAN [cytosol]

78. t_5Deoxyadenosine
   5'-Deoxyadenosine [boundary] <-> 5'-Deoxyadenosine [cytosol]

79. t_Acetoacetate
   Acetoacetate [boundary] <-> Acetoacetate [cytosol]

80. t_Calomide
   Calomide [boundary] <-> Calomide [cytosol]

81. t_Carnosine
   Carnosine [boundary] <-> Carnosine [cytosol]

82. t_Cbl
   Cbl [boundary] <-> Cbl [cytosol]

83. t_Citrate
   Citrate [boundary] <-> Citrate [cytosol]

84. t_CysGly
   Cys-Gly [boundary] <-> Cys-Gly [cytosol]

85. t_Dulcose
   Dulcose [boundary] <-> Dulcose [cytosol]

86. t_Glycine
   Glycine [boundary] <-> Glycine [cytosol]

87. t_Glycolaldehyde
   Glycolaldehyde [boundary] <-> Glycolaldehyde [cytosol]

88. t_LProline
   L-Proline [boundary] <-> L-Proline [cytosol]

89. t_Maltohexaose
   Maltohexaose [boundary] <-> Maltohexaose [cytosol]

90. t_Methanol
   Methanol [boundary] <-> Methanol [cytosol]

91. t_NAcetylDglucosamine
   N-Acetyl-D-glucosamine [boundary] <-> N-Acetyl-D-glucosamine [cytosol]

92. t_PM
   PM [boundary] <-> PM [cytosol]

93. t_Putrescine
   Putrescine [boundary] <-> Putrescine [cytosol]

94. t_Pyridoxal
   Pyridoxal [boundary] <-> Pyridoxal [cytosol]

95. t_Riboflavin
   Riboflavin [boundary] <-> Riboflavin [cytosol]

96. t_Sorbitol
   Sorbitol [boundary] <-> Sorbitol [cytosol]

97. t_Spermidine
   Spermidine [boundary] <-> Spermidine [cytosol]

98. t_Sucrose
   Sucrose [boundary] <-> Sucrose [cytosol]

99. t_Taurine
   Taurine [boundary] <-> Taurine [cytosol]

100. t_Thiamin
   Thiamin [boundary] <-> Thiamin [cytosol]

101. t_Thyminose
   Thyminose [boundary] <-> Thyminose [cytosol]

102. t_TRHL
   TRHL [boundary] <-> TRHL [cytosol]

103. t_Uracil
   Uracil [boundary] <-> Uracil [cytosol]

104. t_Uridine
   Uridine [boundary] <-> Uridine [cytosol]

105. t_Mn2+
   Mn2+ [boundary] <-> Mn2+ [cytosol]

106. t_Formaldehyde
   Formaldehyde [boundary] <-> Formaldehyde [cytosol]

107. t_Fumarate
   Fumarate [boundary] <-> Fumarate [cytosol]

108. t_Oxidized glutathione
   Oxidized glutathione [boundary] <-> Oxidized glutathione [cytosol]

109. t_Adenine
   Adenine [boundary] <-> Adenine [cytosol]

110. t_Nicotinamide
   Nicotinamide [boundary] <-> Nicotinamide [cytosol]

111. t_Co2+
   Co2+ [boundary] <-> Co2+ [cytosol]

112. t_D-Arabinose
   D-Arabinose [boundary] <-> D-Arabinose [cytosol]

113. t_D-Glutamate
   D-Glutamate [boundary] <-> D-Glutamate [cytosol]

114. t_Nitrate
   Nitrate [boundary] <-> Nitrate [cytosol]

115. t_Chorismate
   Chorismate [boundary] <-> Chorismate [cytosol]

116. t_Folate
   Folate [boundary] <-> Folate [cytosol]

117. t_Siroheme
   Siroheme [boundary] <-> Siroheme [cytosol]

118. t_Selenate
   Selenate [boundary] <-> Selenate [cytosol]

119. t_Menaquinone 7
   Menaquinone 7 [boundary] <-> Menaquinone 7 [cytosol]

120. NADH dehydrogenase (menaquinone-7 & 4 protons), EC 1.6.5.3
   NADH [cytosol] + 5 H+ [cytosol] + Menaquinone 7 [cytosol] -> NAD [cytosol] + mql7 [cytosol] + 4 H+ [extracellularC]

121. NADH dehydrogenase (Menaquinone 7 & 2 protons)
   NADH [cytosol] + 3 H+ [cytosol] + Menaquinone 7 [cytosol] -> NAD [cytosol] + mql7 [cytosol] + 2 H+ [extracellularC]

122. t_2-Demethylmenaquinone 8
   2-Demethylmenaquinone 8 [boundary] <-> 2-Demethylmenaquinone 8 [cytosol]

123. NADH dehydrogenase (demethylmenaquinone-8 & 3 protons) (periplasm), EC 1.6.5.3
   NADH [cytosol] + 2-Demethylmenaquinone 8 [cytosol] + H+ [extracellularC] -> NAD [cytosol] + 2-Demethylmenaquinol 8 [cytosol]

124. NADH dehydrogenase (demethylmenaquinone-8 & 2.8 protons), EC 1.6.5.3
   NADH [cytosol] + 3.8 H+ [cytosol] + 2-Demethylmenaquinone 8 [cytosol] -> NAD [cytosol] + 2-Demethylmenaquinol 8 [cytosol] + 2.8 H+ [extracellularC]

125. t_Menaquinone 8
   Menaquinone 8 [boundary] <-> Menaquinone 8 [cytosol]

126. NADH dehydrogenase (menaquinone-8 & 3 protons) (periplasm), EC 1.6.5.3
   NADH [cytosol] + 4 H+ [cytosol] + Menaquinone 8 [cytosol] -> NAD [cytosol] + Menaquinol 8 [cytosol] + 3 H+ [extracellularC]

127. NADH dehydrogenase (menaquinone-8 & 2 protons), EC 1.6.5.3
   NADH [cytosol] + 3 H+ [cytosol] + Menaquinone 8 [cytosol] -> NAD [cytosol] + Menaquinol 8 [cytosol] + 2 H+ [extracellularC]

128. t_Ubiquinone-8
   Ubiquinone-8 [boundary] <-> Ubiquinone-8 [cytosol]

129. t_2-Oxobutyrate
   2-Oxobutyrate [boundary] <-> 2-Oxobutyrate [cytosol]

130. t_3MOP
   3MOP [boundary] <-> 3MOP [cytosol]

131. t_ABEE
   ABEE [boundary] <-> ABEE [cytosol]

132. t_Neu5Ac
   Neu5Ac [boundary] <-> Neu5Ac [cytosol]

133. t_Glycerol-3-phosphate
   Glycerol-3-phosphate [boundary] <-> Glycerol-3-phosphate [cytosol]

134. t_H+
   H+ [boundary] <-> H+ [cytosol]

135. t_indol
   indol [boundary] <-> indol [cytosol]

136. t_Nicotinamide ribonucleotide
   Nicotinamide ribonucleotide [boundary] <-> Nicotinamide ribonucleotide [cytosol]

137. t_PAN
   PAN [boundary] <-> PAN [cytosol]

138. t_Pyridoxal phosphate
   Pyridoxal phosphate [boundary] <-> Pyridoxal phosphate [cytosol]

139. t_Zn2+
   Zn2+ [boundary] <-> Zn2+ [cytosol]

140. t_1,2-Diacyl-sn-glycerol dioctadecanoyl
   1,2-Diacyl-sn-glycerol dioctadecanoyl [boundary] <-> 1,2-Diacyl-sn-glycerol dioctadecanoyl [cytosol]

141. t_meso-2,6-Diaminopimelate
   meso-2,6-Diaminopimelate [boundary] <-> meso-2,6-Diaminopimelate [cytosol]

142. t_L-Serine
   L-Serine [boundary] <-> L-Serine [cytosol]

143. t_D-Fructose
   D-Fructose [boundary] <-> D-Fructose [cytosol]

144. t_D-Mannose
   D-Mannose [boundary] <-> D-Mannose [cytosol]

145. t_beta D-Galactose
   beta D-Galactose [boundary] <-> beta D-Galactose [cytosol]

146. t_L-Fucose
   L-Fucose [boundary] <-> L-Fucose [cytosol]

147. t_Arabinan
   Arabinan [boundary] <-> Arabinan [cytosol]

148. t_Starch
   Starch [boundary] <-> Starch [cytosol]

149. t_octanoate
   octanoate [boundary] <-> octanoate [cytosol]

150. t_Melibiose
   Melibiose [boundary] <-> Melibiose [cytosol]

151. t_Linolenate
   Linolenate [boundary] <-> Linolenate [cytosol]

152. t_Amylose
   Amylose [boundary] <-> Amylose [cytosol]

153. t_Linoleate
   Linoleate [boundary] <-> Linoleate [cytosol]

154. t_Raffinose_Melitose
   Melitose [boundary] <-> Melitose [cytosol]

155. t_Isovaleric_acid
   Isovaleric acid [boundary] <-> Isovaleric acid [cytosol]

156. t_H2O2
   H2O2 [boundary] <-> H2O2 [cytosol]

157. NADH dehydrogenase (ubiquinone-8 & 3 protons) (periplasm), EC 1.6.5.3
   NADH [cytosol] + 4 H+ [cytosol] + Ubiquinone-8 [cytosol] -> NAD [cytosol] + Ubiquinol-8 [cytosol] + 3 H+ [extracellularC]

158. NADH:ubiquinone oxidoreductase, EC 1.6.5.3, 1.6.99.3
   QH2 [cytosol] -> Q [cytosol] + 2 H+ [extracellularC]

159. NADH dehydrogenase (ubiquinone-8 & 4 protons), EC 1.6.5.3
   NADH [cytosol] + 5 H+ [cytosol] + Ubiquinone-8 [cytosol] -> NAD [cytosol] + Ubiquinol-8 [cytosol] + 4 H+ [extracellularC]

160. NADH dehydrogenase (methylmenaquinone-7 & 4 protons), EC 1.6.5.3
   NADH [cytosol] + 5 H+ [cytosol] + methylmenaquinone 7 [cytosol] -> NAD [cytosol] + methymenaquinol 7 [cytosol] + 4 H+ [extracellularC]

161. NADH dehydrogenase (ubiquinone-8 & 3.5 protons), EC 1.6.5.3
   NADH [cytosol] + 4.5 H+ [cytosol] + Ubiquinone-8 [cytosol] -> NAD [cytosol] + Ubiquinol-8 [cytosol] + 3.5 H+ [extracellularC]

162. t_Sulfite
   Sulfite [boundary] <-> Sulfite [cytosol]

163. t_Nitrogen
   N2 [boundary] <-> N2 [cytosol]

Subsystem: Transport